Cardiolipin Biosynthesis CL(10:0/a-15:0/20:0/i-21:0) (SMP0179691)

Organism: Homo sapiens
Category: Metabolic

Description:
Cardiolipin (CL) is an important component of the inner mitochondrial membrane where it constitutes about 20% of the total lipid composition. It is essential for the optimal function of numerous enzymes that are involved in mitochondrial energy metabolism (Wikipedia). Cardiolipin biosynthesis occurs mainly in the mitochondria, but there also exists an alternative synthesis route for CDP-diacylglycerol that takes place in the endoplasmic reticulum. This second route may supplement this pathway. All membrane-localized enzymes are coloured dark green in the image. First, dihydroxyacetone phosphate (or glycerone phosphate) from glycolysis is used by the cytosolic enzyme glycerol-3-phosphate dehydrogenase [NAD(+)] to synthesize sn-glycerol 3-phosphate. Second, the mitochondrial outer membrane enzyme glycerol-3-phosphate acyltransferase esterifies an acyl-group to the sn-1 position of sn-glycerol 3-phosphate to form 1-acyl-sn-glycerol 3-phosphate (lysophosphatidic acid or LPA). Third, the enzyme 1-acyl-sn-glycerol-3-phosphate acyltransferase converts LPA into phosphatidic acid (PA or 1,2-diacyl-sn-glycerol 3-phosphate) by esterifying an acyl-group to the sn-2 position of the glycerol backbone. PA is then transferred to the inner mitochondrial membrane to continue cardiolipin synthesis. Fourth, magnesium-dependent phosphatidate cytidylyltransferase catalyzes the conversion of PA into CDP-diacylglycerol. Fifth, CDP-diacylglycerol--glycerol-3-phosphate 3-phosphatidyltransferase synthesizes phosphatidylglycerophosphate (PGP). Sixth, phosphatidylglycerophosphatase and protein-tyrosine phosphatase dephosphorylates PGP to form phosphatidylglycerol (PG). Last, cardiolipin synthase catalyzes the synthesis of cardiolipin by transferring a phosphatidyl group from a second CDP-diacylglycerol to PG. It requires a divalent metal cation cofactor.

References:
PMID 16678169, PMID 21173190, PMID 22409430, PMID 16460752, PMID 24549054, PMID 7772607, PMID 14702039, PMID 17974005